map00966 in an organism or community that the file does not name
Subsystem of Methanothermobacter_A_sp_ (MetabioinfomicsLab/Sanguineti_2025_code), a genome-scale metabolic model of an organism or community that the file does not name. It holds 3 reactions and 2 genes.

reaction | equation | compartment | EC | gene rule | PMID
L-Leucine:2-oxoglutarate aminotransferase | 2-Oxoglutarate + L-Leucine <=> L-Glutamate + 4MOP | cytosol | 2.6.1.42 | mca_mca_bin_63425_contig_29485_2178_1285 or mca_mca_bin_63425_contig_86160_1306_2970 | -
L-Valine:2-oxoglutarate aminotransferase | 2-Oxoglutarate + L-Valine <=> L-Glutamate + 3-Methyl-2-oxobutanoate | cytosol | 2.6.1.42 | mca_mca_bin_63425_contig_29485_2178_1285 or mca_mca_bin_63425_contig_86160_1306_2970 | -
L-Isoleucine:2-oxoglutarate aminotransferase | 2-Oxoglutarate + L-Isoleucine <=> L-Glutamate + 3MOP | cytosol | 2.6.1.42 | mca_mca_bin_63425_contig_29485_2178_1285 or mca_mca_bin_63425_contig_86160_1306_2970 | -